5'-Deoxyadenosine salvage in Arabidopsis thaliana
Subsystem of ArabidopsisCoreModel (emilpaulitz/PCM), a genome-scale metabolic model of Arabidopsis thaliana. It holds 3 reactions and 1 gene.

- 2 H+ + Orthophosphate + 5'-Deoxyadenosine -> Adenine + 5-Deoxyribose-1-phosphate in the chloroplast. 5'-Deoxyadenosine phosphorylase, encoded by AT5G53850.
- 5-Deoxyribose-1-phosphate -> 5-Deoxy-D-ribulose 1-phosphate in the chloroplast. D-5-Deoxyribose 1-phosphate isomerase, encoded by AT5G53850.
- 5-Deoxy-D-ribulose 1-phosphate <-> 2 H+ + Dihydroxyacetone phosphate + Acetaldehyde in the chloroplast. 5-deoxy-D-ribulose 1-phosphate acetaldehyde-lyase (glycerone-phosphate-forming) (EC 4.1.2.62), encoded by AT5G53850.